One subsystem of gapfilled_cpd00048_c0 (C-CoMP-STC/GEM-mit1002), a genome-scale metabolic model of an organism or community that the file does not name: 12 reactions and 15 genes.
The model file names no subsystems; reactions are grouped by the subsystem or pathway that their identifiers have in BiGG, VMH, KEGG or MetaCyc, so a group may be only a fragment of its pathway.

1. NAD+ phosphohydrolase, EC 3.6.1.22, 3.6.1.9
   H2O + NAD -> AMP + 2 H+ + Nicotinamide ribonucleotide  (cytosol)
   Genes: 3676

2. Nicotinamide ribonucleotide phosphohydrolase, EC 3.1.3.5
   H2O + Nicotinamide ribonucleotide -> Phosphate + N-Ribosylnicotinamide  (cytosol)
   Genes: 684

3. Nicotinamide-D-ribonucleotide amidohydrolase, EC 3.5.1.42
   H2O + Nicotinamide ribonucleotide <-> NH3 + Nicotinate ribonucleotide  (cytosol)
   Genes: 930

4. Nicotinate D-ribonucleotide phosphohydrolase, EC 3.1.3.5
   H2O + Nicotinate ribonucleotide -> Phosphate + Nicotinate D-ribonucleoside  (cytosol)
   Genes: 849 or 498 or 684

5. ATP:nicotinamide-nucleotide adenylyltransferase, EC 2.7.7.1, 2.7.7.18
   ATP + Nicotinate ribonucleotide <-> PPi + Deamido-NAD  (cytosol)
   Genes: 1777

6. deamido-NAD+:ammonia ligase (AMP-forming), EC 6.3.1.5, 6.3.5.1
   ATP + NH3 + Deamido-NAD -> NAD + PPi + AMP + 2 H+  (cytosol)
   Genes: 2637

7. ATP:nicotinamide-nucleotide adenylyltransferase, EC 2.7.7.1, 2.7.7.18
   ATP + Nicotinamide ribonucleotide -> NAD + PPi  (cytosol)
   Genes: 1777

8. NADPH:NAD+ oxidoreductase (B-specific), EC 1.6.1.1, 1.6.1.2, 1.6.1.3
   NAD + NADPH <-> NADH + NADP  (cytosol)
   Genes: 3260 or 3786 or 3788 or 3787

9. ATP:NAD+ 2'-phosphotransferase, EC 2.7.1.23
   ATP + NAD -> NADP + ADP + H+  (cytosol)
   Genes: 1392

10. L-aspartate:oxygen oxidoreductase, EC 1.4.3.16
   O2 + L-Aspartate -> H2O2 + H+ + Iminoaspartate  (cytosol)
   Genes: 2630

11. glycerone phosphate:iminosuccinate alkyltransferase (cyclizing), EC 2.5.1.72
   Glycerone-phosphate + Iminoaspartate -> 2 H2O + Phosphate + Quinolinate  (cytosol)
   Genes: 1301

12. Nicotinate-nucleotide:pyrophosphate phosphoribosyltransferase (carboxylating), EC 2.4.2.19
   H+ + PRPP + Quinolinate -> CO2 + PPi + Nicotinate ribonucleotide  (cytosol)
   Genes: 2905

Subsystem: Nicotinate and nicotinamide metabolism